Cardiolipin Biosynthesis CL(18:1(9Z)/20:2(11Z,14Z)/22:5(7Z,10Z,13Z,16Z,19Z)/22:5(4Z,7Z,10Z,13Z,16Z)) (SMP0654103)

Organism: Rattus norvegicus
Category: Metabolite Pathway / Metabolic

Description:
Cardiolipin (CL) is an important component of the inner mitochondrial membrane where it constitutes about 20% of the total lipid composition. It is essential for the optimal function of numerous enzymes that are involved in mitochondrial energy metabolism (Wikipedia). Cardiolipin biosynthesis occurs mainly in the mitochondria, but there also exists an alternative synthesis route for CDP-diacylglycerol that takes place in the endoplasmic reticulum. This second route may supplement this pathway. All membrane-localized enzymes are coloured dark green in the image. First, dihydroxyacetone phosphate (or glycerone phosphate) from glycolysis is used by the cytosolic enzyme glycerol-3-phosphate dehydrogenase [NAD(+)] to synthesize sn-glycerol 3-phosphate. Second, the mitochondrial outer membrane enzyme glycerol-3-phosphate acyltransferase esterifies an acyl-group to the sn-1 position of sn-glycerol 3-phosphate to form 1-acyl-sn-glycerol 3-phosphate (lysophosphatidic acid or LPA). Third, the enzyme 1-acyl-sn-glycerol-3-phosphate acyltransferase converts LPA into phosphatidic acid (PA or 1,2-diacyl-sn-glycerol 3-phosphate) by esterifying an acyl-group to the sn-2 position of the glycerol backbone. PA is then transferred to the inner mitochondrial membrane to continue cardiolipin synthesis. Fourth, magnesium-dependent phosphatidate cytidylyltransferase catalyzes the conversion of PA into CDP-diacylglycerol. Fifth, CDP-diacylglycerol--glycerol-3-phosphate 3-phosphatidyltransferase synthesizes phosphatidylglycerophosphate (PGP). Sixth, phosphatidylglycerophosphatase and protein-tyrosine phosphatase dephosphorylates PGP to form phosphatidylglycerol (PG). Last, cardiolipin synthase catalyzes the synthesis of cardiolipin by transferring a phosphatidyl group from a second CDP-diacylglycerol to PG. It requires a divalent metal cation cofactor.

References:
PMID 15057822, PMID 22673903, PMID 15489334, PMID 15632090